One subsystem of 1719.86 (emmamglass/Bacterial_Pathogens_GENRE_Database), a genome-scale metabolic model of Corynebacterium pseudotuberculosis: 3 reactions and 6 genes.
The model file names no subsystems; reactions are grouped by the subsystem or pathway that their identifiers have in BiGG, VMH, KEGG or MetaCyc, so a group may be only a fragment of its pathway.
Gene identifiers with a prefix, such as cpk:CP1002_09665, appear to be sequence matches in KEGG and can belong to other species.

1. 3-Hydroxypropionyl-CoA hydro-lyase, EC 4.2.1.116, 4.2.1.17
   3-Hydroxypropanoyl-CoA <-> H2O + Acrylyl-CoA  (cytosol)
   Genes: cpk:CP1002_09665 or cpse:CPTA_01241 or cpl:Cp3995_0621 or dex:HWD60_13890

2. Propanoyl-Coa:(Acceptor) 2,3-Oxidoreductase, EC 1.3.99.3
   Acrylyl-CoA + FADH2 -> FAD + Propionyl-CoA  (cytosol)
   Genes: boz:DBV39_08730

3. Pantoate:Beta-Alanine Ligase (Amp-Forming), EC 6.3.2.1
   beta-Alanine + Pantoate + ATP -> PPi + AMP + 2 H+ + PAN  (cytosol)
   Genes: cpl:Cp3995_1833

Genes: boz:DBV39_08730, cpk:CP1002_09665, cpse:CPTA_01241, cpl:Cp3995_0621, dex:HWD60_13890, cpl:Cp3995_1833

Subsystem: beta-Alanine metabolism